Redox Metabolism in an organism or community that the file does not name
Subsystem of SRR9222246.asm1 (Gibbons-Lab/2021_microbiome_course_data), a genome-scale metabolic model of an organism or community that the file does not name. It holds 6 reactions and 4 genes.
The model file names no subsystems; reactions are grouped by the subsystem or pathway that their identifiers have in BiGG, VMH, KEGG or MetaCyc, so a group may be only a fragment of its pathway.

- Formaldehyde + H2O + NAD+ -> Formate + 2 H+ + NADH in the cytosol. Aldehyde dehydrogenase  formaldehyde  NAD (EC 1.2.1.46), encoded by k141_18_148.
- 2 Mycothiol (reduced) + NADP+ <-> H+ + Mycothiol (oxidized - dimer) + NADPH in the cytosol. MYCTR, encoded by k141_174_65.
- Oxidized glutathione + 2 Mycothiol (reduced) -> 2 Reduced glutathione + Mycothiol (oxidized - dimer) in the cytosol. MYCTR2, encoded by k141_174_65.
- Ethanolamine + Reduced FMN + O2 -> Acetaldehyde + FMN C17H19N4O9P + Nitrite + 6 H+ in the cytosol. Nitronate Monooxygenase, encoded by k141_139_13.
- Carboxymycobactin T (R=8 carbon, final carbon is carboxyl group) [cytosol] + Iron (Fe3+) [extracellular space] -> Iron(III) chelated carboxymycobactin T (R=8 carbon, final carbon is carboxyl group) [cytosol]. CMCBTFL, encoded by k141_139_51.
- Iron(III) chelated carboxymycobactin T (R=8 carbon, final carbon is carboxyl group) -> Carboxymycobactin T (R=8 carbon, final carbon is carboxyl group) + Iron (Fe3+) + H+ in the cytosol. CMCBTFU, encoded by k141_139_51.

Genes: k141_18_148, k141_139_51, k141_174_65, k141_139_13